EMBL GEMs Pseudoramibacter alactolyticus ATCC 23263: PHAs Metabolism
Organism: Pseudoramibacter alactolyticus ATCC 23263
4 reactions.
The model file names no subsystems; reactions are grouped by the subsystem or pathway that their identifiers have in BiGG, VMH, KEGG or MetaCyc, so a group may be only a fragment of its pathway.

- (R)-3-Hydroxydecanoyl-[acyl-carrier protein] + Coenzyme A <-> Acyl carrier protein + (R)-Hydroxydecanoyl-CoA in the cytosol. 3 Hydroxyacyl ACPCoA Transacylase, no gene assigned.
- (R)-3-Hydroxyhexanoyl-[acyl-carrier protein] + Coenzyme A <-> Acyl carrier protein + (R)-Hydroxyhexanoyl-CoA in the cytosol. 3 Hydroxyacyl ACPCoA Transacylase, no gene assigned.
- 3-Oxohexanoyl-CoA + H+ + Nicotinamide adenine dinucleotide phosphate - reduced <-> Nicotinamide adenine dinucleotide phosphate + (R)-Hydroxyhexanoyl-CoA in the cytosol. 3R  3 Hydroxyacyl CoANADP oxidoreductase (EC 1.1.1.36), no gene assigned.
- 3-Oxodecanoyl-CoA + H+ + Nicotinamide adenine dinucleotide phosphate - reduced <-> Nicotinamide adenine dinucleotide phosphate + (R)-Hydroxydecanoyl-CoA in the cytosol. 3R  3 Hydroxyacyl CoANADP oxidoreductase (EC 1.1.1.36), no gene assigned.